Pentose phosphate pathway in Ehrlichia chaffeensis str. Wakulla
Subsystem of 1249656.3 (emmamglass/PATHGENN), a genome-scale metabolic model of Ehrlichia chaffeensis str. Wakulla. It holds 10 reactions and 8 genes.
The model file names no subsystems; reactions are grouped by the subsystem or pathway that their identifiers have in BiGG, VMH, KEGG or MetaCyc, so a group may be only a fragment of its pathway.
The model names genes by KEGG entries, such as scou:SCORR_v1c07590. These are probably homologs, not this organism's own genes.

- Ribose 1-phosphate <=> alpha-D-Ribose 5-phosphate in the cytosol. Phosphoglucomutase (EC 5.4.2.2, 5.4.2.7), encoded by scou:SCORR_v1c07590.
- D-Xylulose5-phosphate + alpha-D-Ribose 5-phosphate <=> Sedoheptulose7-phosphate + Glyceraldehyde3-phosphate in the cytosol. Transketolase (EC 2.2.1.1), encoded by ech:ECH_0465.
- D-Xylulose5-phosphate + D-Erythrose4-phosphate <=> 6-O-phosphonato-beta-D-fructofuranose + Glyceraldehyde3-phosphate in the cytosol. D-Fructose 6-phosphate:D-glyceraldehyde-3-phosphate glycolaldehyde transferase (EC 2.2.1.1), encoded by ech:ECH_0465.
- deoxyribose-5-phosphate <=> Acetaldehyde + Glyceraldehyde3-phosphate in the cytosol. 2-Deoxy-D-Ribose-5-Phosphate Acetaldehyde-Lyase (D-Glyceraldehyde-3-Phosphate-Forming) (EC 4.1.2.4), encoded by tid:Thein_0176.
- Glyceraldehyde3-phosphate + Sedoheptulose7-phosphate <=> D-fructose-6-phosphate + D-Erythrose4-phosphate in the cytosol. Transaldolase (EC 2.2.1.2), encoded by ech:ECH_0575.
- beta-D-Glucose + NADP <=> Gluconolactone + NADPH + H+ in the cytosol. beta-D-Glucose:NADP+ 1-oxoreductase (EC 1.1.1.119, 1.1.1.47), encoded by syj:D082_18530.
- NAD + beta-D-Glucose <=> NADH + H+ + Gluconolactone in the cytosol. beta-D-Glucose:NAD+ 1-oxoreductase (EC 1.1.1.118, 1.1.1.47), encoded by syj:D082_18530.
- ATP + ribose-5-phosphate <=> AMP + H+ + PRPP in the cytosol. 5-phosphoribose pyrophosphorylase (EC 2.7.6.1), encoded by ech:ECH_1024.
- ribose-5-phosphate <=> D-Ribulose5-phosphate in the cytosol. 5-phosphoribose isomerase (EC 5.3.1.6), encoded by ech:ECH_0638.
- D-Ribulose5-phosphate <=> D-Xylulose5-phosphate in the cytosol. Erythrose-4-Phosphate Epimerase (EC 5.1.3.1), encoded by ech:ECH_0082.

Genes: scou:SCORR_v1c07590, syj:D082_18530, ech:ECH_0465, tid:Thein_0176, ech:ECH_0575, ech:ECH_1024, ech:ECH_0082, ech:ECH_0638